Arginine and proline metabolism in Homo sapiens
Subsystem of enterocyte_VMH (Anna-cell/mimeco), a genome-scale metabolic model of Homo sapiens. It holds 22 reactions and 19 genes.
The model file names no subsystems; reactions are grouped by the subsystem or pathway that their identifiers have in BiGG, VMH, KEGG or MetaCyc, so a group may be only a fragment of its pathway.

- H+ + S-Adenosyl-L-methionine => S-Adenosylmethioninamine + CO2 in the cytosol. adenosylmethionine decarboxylase (EC 4.1.1.50), encoded by AMD1.
- S-Adenosylmethioninamine + Putrescine => H+ + 5-Methylthioadenosine + Spermidine in the cytosol. spermidine synthase (EC 2.5.1.16), encoded by SRM.
- phosphate + 5-Methylthioadenosine => Adenine + 5-Methylthio-5-deoxy-D-ribose 1-phosphate in the cytosol. 5'-methylthioadenosine phosphorylase (EC 2.4.2.28), encoded by MTAP.
- 5-Methylthio-5-deoxy-D-ribose 1-phosphate <=> 5-Methylthio-5-deoxy-D-ribulose 1-phosphate in the cytosol. 5-methylthioribose-1-phosphate isomerase (EC 5.3.1.23), no gene assigned.
- 5-Methylthio-5-deoxy-D-ribulose 1-phosphate => H2O + 2,3-diketo-5-methylthio-1-phosphopentane in the cytosol. 5-Methylthio-5-deoxy-D-ribulose 1-phosphate dehydratase (EC 4.2.1.109), no gene assigned.
- O2 + H2O + 2,3-diketo-5-methylthio-1-phosphopentane => 2 H+ + phosphate + 2-keto-4-methylthiobutyrate + Formate in the cytosol. 2,3-diketo-5-methylthio-1-phosphopentane degradation reaction, no gene assigned.
- 2 H+ + L-glutamine + 2-keto-4-methylthiobutyrate => L-glutamate(1-) + L-methionine in the cytosol. 2-keto-4-methylthiobutyrate transamination, no gene assigned.
- L-glutamate(1-) + 2-keto-4-methylthiobutyrate => 2-Oxoglutarate + L-methionine in the cytosol. 2-keto-4-methylthiobutyrate transamination (EC 2.6.1.5, 2.6.1.57), no gene assigned.
- H2O + Bicarbonate + 2 ATP(4-) + L-glutamine => 2 H+ + L-glutamate(1-) + 2 ADP + phosphate + Carbamoyl phosphate in the cytosol. carbamoyl-phosphate synthase (glutamine-hydrolysing) (EC 6.3.5.5), encoded by CAD.
- L-Glutamate 5-semialdehyde => H+ + H2O + 1-Pyrroline-5-carboxylate in the cytosol. L-glutamate 5-semialdehyde dehydratase (spontaneous), no gene assigned.
- 2 H+ + NADPH + 1-Pyrroline-5-carboxylate => NADP+ + L-proline in the cytosol. pyrroline-5-carboxylate reductase (EC 1.5.1.2), no gene assigned.
- NAD+ + L-proline => 2 H+ + NADH + 1-Pyrroline-5-carboxylate in the cytosol. L-ProlineNAD+ 5-oxidoreductase (EC 1.5.1.2, 1.5.99.8), encoded by PRODH2.
- H+ + Ornithine => CO2 + Putrescine in the cytosol. Ornithine Decarboxylase (EC 4.1.1.17), encoded by ODC1.
- O2 + H2O + Putrescine => 4-Aminobutanal + Ammonium + Hydrogen peroxide in the cytosol. Putrescine:oxygen oxidoreductase (deaminating) (EC 1.4.3.10, 1.4.3.22, 1.4.3.6), encoded by AOC1 or AOC2 or AOC3 or AOC2.
- H2O + 4-Aminobutanal + NAD+ => 2 H+ + 4-Aminobutanoate + NADH in the cytosol. Aminobutyraldehyde dehydrogenase (EC 1.2.1.-, 1.2.1.19, 1.2.1.3), encoded by ALDH9A1.
- N(omega)-(L-Arginino)succinate <=> Fumarate + L-argininium(1+) in the cytosol. argininosuccinate lyase (EC 4.3.2.1), encoded by ASL.
- H+ + NADPH + O2 + L-argininium(1+) => H2O + NADP+ + N-(omega)-Hydroxyarginine in the cytosol. Nitric Oxide Synthase (intermediate forming) (EC 1.14.13.39), encoded by NOS3 or NOS2P2 or NOS1 or NOS2 or NOS2 or NOS2P1.
- NADPH + O2 + N-(omega)-Hydroxyarginine => H+ + H2O + NADP+ + L-citrulline + Nitric oxide in the cytosol. Nitric Oxide Synthase (NO forming) (EC 1.14.13.39), encoded by NOS3 or NOS2P2 or NOS1 or NOS2 or NOS2 or NOS2P1.
- ATP(4-) + L-aspartate(1-) + L-citrulline => H+ + AMP + Diphosphate + N(omega)-(L-Arginino)succinate in the cytosol. argininosuccinate synthase (EC 6.3.4.5), encoded by ASS1 or ASS1.
- 2 H+ + NADPH + 1-Pyrroline-5-carboxylate => NADP+ + L-proline in the mitochondrion. pyrroline-5-carboxylate reductase (m) (EC 1.5.1.2), encoded by PYCR1 or PYCR1.
- NAD+ + L-proline => NADH + 2 H+ + 1-Pyrroline-5-carboxylate in the mitochondrion. proline oxidase (NAD), mitochondrial (EC 1.5.1.2, 1.5.99.8), encoded by PRODH.
- NADH + 2 H+ + 1-Pyrroline-5-carboxylate => NAD+ + L-proline in the mitochondrion. pyrroline-5-carboxylate reductase (m) (EC 1.5.1.2, 1.5.99.8), encoded by PYCR1 or PYCR1.